Reactions with no subsystem in Saccharomyces cerevisiae S288C (part 69 of 128)
Subsystem of modelSCE_Inulinase (edkerk/pcSecYeastSpecies), a genome-scale metabolic model of Saccharomyces cerevisiae S288C. It holds 21267 reactions and 874 genes.

- YDR072C_folding → r_3412_complex in the cytoplasm. r_3412_complex_formation, no gene assigned.
- YDR072C_folding → r_3413_complex in the cytoplasm. r_3413_complex_formation, no gene assigned.
- YDR072C_folding → r_3414_complex in the cytoplasm. r_3414_complex_formation, no gene assigned.
- YDR072C_folding → r_3415_complex in the cytoplasm. r_3415_complex_formation, no gene assigned.
- YDR072C_folding → r_3416_complex in the cytoplasm. r_3416_complex_formation, no gene assigned.
- YDR072C_folding → r_3417_complex in the cytoplasm. r_3417_complex_formation, no gene assigned.
- YDR072C_folding → r_3418_complex in the cytoplasm. r_3418_complex_formation, no gene assigned.
- YDR072C_folding → r_3419_complex in the cytoplasm. r_3419_complex_formation, no gene assigned.
- YDR072C_folding → r_3420_complex in the cytoplasm. r_3420_complex_formation, no gene assigned.
- YDR072C_folding → r_3421_complex in the cytoplasm. r_3421_complex_formation, no gene assigned.
- YDR072C_folding → r_3422_complex in the cytoplasm. r_3422_complex_formation, no gene assigned.
- YDR072C_folding → r_3423_complex in the cytoplasm. r_3423_complex_formation, no gene assigned.
- YDR072C_folding → r_3424_complex in the cytoplasm. r_3424_complex_formation, no gene assigned.
- YDR072C_folding → r_3425_complex in the cytoplasm. r_3425_complex_formation, no gene assigned.
- YDR072C_folding → r_3426_complex in the cytoplasm. r_3426_complex_formation, no gene assigned.
- YDR072C_folding → r_3427_complex in the cytoplasm. r_3427_complex_formation, no gene assigned.
- YIL020C_folding → r_4042_complex in the cytoplasm. r_4042_complex_formation, no gene assigned.
- YDR400W_folding → r_4045_complex in the cytoplasm. r_4045_complex_formation, no gene assigned.
- YBR222C_folding → r_4164_fwd_complex in the cytoplasm. r_4164_fwd_complex_formation, no gene assigned.
- YBR222C_folding → r_4164_rvs_complex in the cytoplasm. r_4164_rvs_complex_formation, no gene assigned.
- 2 YBR281C_folding + 2 YNL191W_folding → r_4171_complex in the cytoplasm. r_4171_complex_formation, no gene assigned.
- YCR107W_folding → r_4175_1_fwd_complex in the cytoplasm. r_4175_1_fwd_complex_formation, no gene assigned.
- YCR107W_folding → r_4175_1_rvs_complex in the cytoplasm. r_4175_1_rvs_complex_formation, no gene assigned.
- YDL243C_folding → r_4175_2_fwd_complex in the cytoplasm. r_4175_2_fwd_complex_formation, no gene assigned.
- YDL243C_folding → r_4175_2_rvs_complex in the cytoplasm. r_4175_2_rvs_complex_formation, no gene assigned.
- YJR155W_folding → r_4175_3_fwd_complex in the cytoplasm. r_4175_3_fwd_complex_formation, no gene assigned.
- YJR155W_folding → r_4175_3_rvs_complex in the cytoplasm. r_4175_3_rvs_complex_formation, no gene assigned.
- YNL331C_folding → r_4175_4_fwd_complex in the cytoplasm. r_4175_4_fwd_complex_formation, no gene assigned.
- YNL331C_folding → r_4175_4_rvs_complex in the cytoplasm. r_4175_4_rvs_complex_formation, no gene assigned.
- YOL165C_folding → r_4175_5_fwd_complex in the cytoplasm. r_4175_5_fwd_complex_formation, no gene assigned.
- YOL165C_folding → r_4175_5_rvs_complex in the cytoplasm. r_4175_5_rvs_complex_formation, no gene assigned.
- YPL088W_folding → r_4175_6_fwd_complex in the cytoplasm. r_4175_6_fwd_complex_formation, no gene assigned.
- YPL088W_folding → r_4175_6_rvs_complex in the cytoplasm. r_4175_6_rvs_complex_formation, no gene assigned.
- YCR107W_folding → r_4176_1_fwd_complex in the cytoplasm. r_4176_1_fwd_complex_formation, no gene assigned.
- YCR107W_folding → r_4176_1_rvs_complex in the cytoplasm. r_4176_1_rvs_complex_formation, no gene assigned.
- YDL243C_folding → r_4176_2_fwd_complex in the cytoplasm. r_4176_2_fwd_complex_formation, no gene assigned.
- YDL243C_folding → r_4176_2_rvs_complex in the cytoplasm. r_4176_2_rvs_complex_formation, no gene assigned.
- YJR155W_folding → r_4176_3_fwd_complex in the cytoplasm. r_4176_3_fwd_complex_formation, no gene assigned.
- YJR155W_folding → r_4176_3_rvs_complex in the cytoplasm. r_4176_3_rvs_complex_formation, no gene assigned.
- YNL331C_folding → r_4176_4_fwd_complex in the cytoplasm. r_4176_4_fwd_complex_formation, no gene assigned.
- YNL331C_folding → r_4176_4_rvs_complex in the cytoplasm. r_4176_4_rvs_complex_formation, no gene assigned.
- YOL165C_folding → r_4176_5_fwd_complex in the cytoplasm. r_4176_5_fwd_complex_formation, no gene assigned.
- YOL165C_folding → r_4176_5_rvs_complex in the cytoplasm. r_4176_5_rvs_complex_formation, no gene assigned.
- YPL088W_folding → r_4176_6_fwd_complex in the cytoplasm. r_4176_6_fwd_complex_formation, no gene assigned.
- YPL088W_folding → r_4176_6_rvs_complex in the cytoplasm. r_4176_6_rvs_complex_formation, no gene assigned.
- YCR107W_folding → r_4177_1_fwd_complex in the cytoplasm. r_4177_1_fwd_complex_formation, no gene assigned.
- YCR107W_folding → r_4177_1_rvs_complex in the cytoplasm. r_4177_1_rvs_complex_formation, no gene assigned.
- YDL243C_folding → r_4177_2_fwd_complex in the cytoplasm. r_4177_2_fwd_complex_formation, no gene assigned.
- YDL243C_folding → r_4177_2_rvs_complex in the cytoplasm. r_4177_2_rvs_complex_formation, no gene assigned.
- YJR155W_folding → r_4177_3_fwd_complex in the cytoplasm. r_4177_3_fwd_complex_formation, no gene assigned.
- YJR155W_folding → r_4177_3_rvs_complex in the cytoplasm. r_4177_3_rvs_complex_formation, no gene assigned.
- YNL331C_folding → r_4177_4_fwd_complex in the cytoplasm. r_4177_4_fwd_complex_formation, no gene assigned.
- YNL331C_folding → r_4177_4_rvs_complex in the cytoplasm. r_4177_4_rvs_complex_formation, no gene assigned.
- YOL165C_folding → r_4177_5_fwd_complex in the cytoplasm. r_4177_5_fwd_complex_formation, no gene assigned.
- YOL165C_folding → r_4177_5_rvs_complex in the cytoplasm. r_4177_5_rvs_complex_formation, no gene assigned.
- YPL088W_folding → r_4177_6_fwd_complex in the cytoplasm. r_4177_6_fwd_complex_formation, no gene assigned.
- YPL088W_folding → r_4177_6_rvs_complex in the cytoplasm. r_4177_6_rvs_complex_formation, no gene assigned.
- YCR107W_folding → r_4178_1_fwd_complex in the cytoplasm. r_4178_1_fwd_complex_formation, no gene assigned.
- YCR107W_folding → r_4178_1_rvs_complex in the cytoplasm. r_4178_1_rvs_complex_formation, no gene assigned.
- YDL243C_folding → r_4178_2_fwd_complex in the cytoplasm. r_4178_2_fwd_complex_formation, no gene assigned.
- YDL243C_folding → r_4178_2_rvs_complex in the cytoplasm. r_4178_2_rvs_complex_formation, no gene assigned.
- YJR155W_folding → r_4178_3_fwd_complex in the cytoplasm. r_4178_3_fwd_complex_formation, no gene assigned.
- YJR155W_folding → r_4178_3_rvs_complex in the cytoplasm. r_4178_3_rvs_complex_formation, no gene assigned.
- YNL331C_folding → r_4178_4_fwd_complex in the cytoplasm. r_4178_4_fwd_complex_formation, no gene assigned.
- YNL331C_folding → r_4178_4_rvs_complex in the cytoplasm. r_4178_4_rvs_complex_formation, no gene assigned.
- YOL165C_folding → r_4178_5_fwd_complex in the cytoplasm. r_4178_5_fwd_complex_formation, no gene assigned.
- YOL165C_folding → r_4178_5_rvs_complex in the cytoplasm. r_4178_5_rvs_complex_formation, no gene assigned.
- YPL088W_folding → r_4178_6_fwd_complex in the cytoplasm. r_4178_6_fwd_complex_formation, no gene assigned.
- YPL088W_folding → r_4178_6_rvs_complex in the cytoplasm. r_4178_6_rvs_complex_formation, no gene assigned.
- YCR107W_folding → r_4179_1_fwd_complex in the cytoplasm. r_4179_1_fwd_complex_formation, no gene assigned.
- YCR107W_folding → r_4179_1_rvs_complex in the cytoplasm. r_4179_1_rvs_complex_formation, no gene assigned.
- YDL243C_folding → r_4179_2_fwd_complex in the cytoplasm. r_4179_2_fwd_complex_formation, no gene assigned.
- YDL243C_folding → r_4179_2_rvs_complex in the cytoplasm. r_4179_2_rvs_complex_formation, no gene assigned.
- YJR155W_folding → r_4179_3_fwd_complex in the cytoplasm. r_4179_3_fwd_complex_formation, no gene assigned.
- YJR155W_folding → r_4179_3_rvs_complex in the cytoplasm. r_4179_3_rvs_complex_formation, no gene assigned.
- YNL331C_folding → r_4179_4_fwd_complex in the cytoplasm. r_4179_4_fwd_complex_formation, no gene assigned.
- YNL331C_folding → r_4179_4_rvs_complex in the cytoplasm. r_4179_4_rvs_complex_formation, no gene assigned.
- YOL165C_folding → r_4179_5_fwd_complex in the cytoplasm. r_4179_5_fwd_complex_formation, no gene assigned.
- YOL165C_folding → r_4179_5_rvs_complex in the cytoplasm. r_4179_5_rvs_complex_formation, no gene assigned.
- YPL088W_folding → r_4179_6_fwd_complex in the cytoplasm. r_4179_6_fwd_complex_formation, no gene assigned.
- YPL088W_folding → r_4179_6_rvs_complex in the cytoplasm. r_4179_6_rvs_complex_formation, no gene assigned.
- YCR107W_folding → r_4180_1_fwd_complex in the cytoplasm. r_4180_1_fwd_complex_formation, no gene assigned.
- YCR107W_folding → r_4180_1_rvs_complex in the cytoplasm. r_4180_1_rvs_complex_formation, no gene assigned.
- YDL243C_folding → r_4180_2_fwd_complex in the cytoplasm. r_4180_2_fwd_complex_formation, no gene assigned.
- YDL243C_folding → r_4180_2_rvs_complex in the cytoplasm. r_4180_2_rvs_complex_formation, no gene assigned.
- YJR155W_folding → r_4180_3_fwd_complex in the cytoplasm. r_4180_3_fwd_complex_formation, no gene assigned.
- YJR155W_folding → r_4180_3_rvs_complex in the cytoplasm. r_4180_3_rvs_complex_formation, no gene assigned.
- YNL331C_folding → r_4180_4_fwd_complex in the cytoplasm. r_4180_4_fwd_complex_formation, no gene assigned.
- YNL331C_folding → r_4180_4_rvs_complex in the cytoplasm. r_4180_4_rvs_complex_formation, no gene assigned.
- YOL165C_folding → r_4180_5_fwd_complex in the cytoplasm. r_4180_5_fwd_complex_formation, no gene assigned.
- YOL165C_folding → r_4180_5_rvs_complex in the cytoplasm. r_4180_5_rvs_complex_formation, no gene assigned.
- YPL088W_folding → r_4180_6_fwd_complex in the cytoplasm. r_4180_6_fwd_complex_formation, no gene assigned.
- YPL088W_folding → r_4180_6_rvs_complex in the cytoplasm. r_4180_6_rvs_complex_formation, no gene assigned.
- YEL070W_folding → r_4183_1_fwd_complex in the cytoplasm. r_4183_1_fwd_complex_formation, no gene assigned.
- YEL070W_folding → r_4183_1_rvs_complex in the cytoplasm. r_4183_1_rvs_complex_formation, no gene assigned.
- YNR073C_folding → r_4183_2_fwd_complex in the cytoplasm. r_4183_2_fwd_complex_formation, no gene assigned.
- YNR073C_folding → r_4183_2_rvs_complex in the cytoplasm. r_4183_2_rvs_complex_formation, no gene assigned.
- 3 YER010C_folding → r_4184_fwd_complex in the cytoplasm. r_4184_fwd_complex_formation, no gene assigned.
- 3 YER010C_folding → r_4184_rvs_complex in the cytoplasm. r_4184_rvs_complex_formation, no gene assigned.
- 3 YER010C_folding → r_4185_complex in the cytoplasm. r_4185_complex_formation, no gene assigned.
- YHR044C_folding → r_4191_2_fwd_complex in the cytoplasm. r_4191_2_fwd_complex_formation, no gene assigned.
- YHR044C_folding → r_4191_2_rvs_complex in the cytoplasm. r_4191_2_rvs_complex_formation, no gene assigned.
- YHR109W_folding → r_4192_fwd_complex in the cytoplasm. r_4192_fwd_complex_formation, no gene assigned.
- YHR109W_folding → r_4192_rvs_complex in the cytoplasm. r_4192_rvs_complex_formation, no gene assigned.
- YIR036C_folding → r_4198_fwd_complex in the cytoplasm. r_4198_fwd_complex_formation, no gene assigned.
- YIR036C_folding → r_4198_rvs_complex in the cytoplasm. r_4198_rvs_complex_formation, no gene assigned.
- YMR251W_folding → r_4200_1_fwd_complex in the cytoplasm. r_4200_1_fwd_complex_formation, no gene assigned.
- YMR251W_folding → r_4200_1_rvs_complex in the cytoplasm. r_4200_1_rvs_complex_formation, no gene assigned.
- 2 YKR076W_folding → r_4200_2_fwd_complex in the cytoplasm. r_4200_2_fwd_complex_formation, no gene assigned.
- 2 YKR076W_folding → r_4200_2_rvs_complex in the cytoplasm. r_4200_2_rvs_complex_formation, no gene assigned.
- 2 YKL069W_folding → r_4202_fwd_complex in the cytoplasm. r_4202_fwd_complex_formation, no gene assigned.
- 2 YKL069W_folding → r_4202_rvs_complex in the cytoplasm. r_4202_rvs_complex_formation, no gene assigned.
- YKL215C_folding → r_4205_complex in the cytoplasm. r_4205_complex_formation, no gene assigned.
- YKL218C_folding → r_4206_fwd_complex in the cytoplasm. r_4206_fwd_complex_formation, no gene assigned.
- YKL218C_folding → r_4206_rvs_complex in the cytoplasm. r_4206_rvs_complex_formation, no gene assigned.
- 2 YKR076W_folding → r_4208_fwd_complex in the cytoplasm. r_4208_fwd_complex_formation, no gene assigned.
- 2 YKR076W_folding → r_4208_rvs_complex in the cytoplasm. r_4208_rvs_complex_formation, no gene assigned.
- YFL061W_folding → r_4210_1_fwd_complex in the cytoplasm. r_4210_1_fwd_complex_formation, no gene assigned.
- YFL061W_folding → r_4210_1_rvs_complex in the cytoplasm. r_4210_1_rvs_complex_formation, no gene assigned.
- YNL335W_folding → r_4210_2_fwd_complex in the cytoplasm. r_4210_2_fwd_complex_formation, no gene assigned.
- YNL335W_folding → r_4210_2_rvs_complex in the cytoplasm. r_4210_2_rvs_complex_formation, no gene assigned.
- YFL060C_folding → r_4211_1_fwd_complex in the cytoplasm. r_4211_1_fwd_complex_formation, no gene assigned.
- YFL060C_folding → r_4211_1_rvs_complex in the cytoplasm. r_4211_1_rvs_complex_formation, no gene assigned.
- YNL334C_folding → r_4211_2_fwd_complex in the cytoplasm. r_4211_2_fwd_complex_formation, no gene assigned.
- YNL334C_folding → r_4211_2_rvs_complex in the cytoplasm. r_4211_2_rvs_complex_formation, no gene assigned.
- YFL059W_folding → r_4212_1_fwd_complex in the cytoplasm. r_4212_1_fwd_complex_formation, no gene assigned.
- YFL059W_folding → r_4212_1_rvs_complex in the cytoplasm. r_4212_1_rvs_complex_formation, no gene assigned.
- YNL333W_folding → r_4212_2_fwd_complex in the cytoplasm. r_4212_2_fwd_complex_formation, no gene assigned.
- YNL333W_folding → r_4212_2_rvs_complex in the cytoplasm. r_4212_2_rvs_complex_formation, no gene assigned.
- 2 YFR044C_folding → r_4214_fwd_complex in the cytoplasm. r_4214_fwd_complex_formation, no gene assigned.
- 2 YFR044C_folding → r_4214_rvs_complex in the cytoplasm. r_4214_rvs_complex_formation, no gene assigned.
- 2 YFR044C_folding → r_4215_fwd_complex in the cytoplasm. r_4215_fwd_complex_formation, no gene assigned.
- 2 YFR044C_folding → r_4215_rvs_complex in the cytoplasm. r_4215_rvs_complex_formation, no gene assigned.
- YDL219W_folding → r_4218_fwd_complex in the cytoplasm. r_4218_fwd_complex_formation, no gene assigned.
- YDL219W_folding → r_4218_rvs_complex in the cytoplasm. r_4218_rvs_complex_formation, no gene assigned.
- YDL219W_folding → r_4219_fwd_complex in the cytoplasm. r_4219_fwd_complex_formation, no gene assigned.
- YDL219W_folding → r_4219_rvs_complex in the cytoplasm. r_4219_rvs_complex_formation, no gene assigned.
- YDL246C_folding → r_4221_fwd_complex in the cytoplasm. r_4221_fwd_complex_formation, no gene assigned.
- YDL246C_folding → r_4221_rvs_complex in the cytoplasm. r_4221_rvs_complex_formation, no gene assigned.
- YDR051C_folding → r_4225_1_fwd_complex in the cytoplasm. r_4225_1_fwd_complex_formation, no gene assigned.
- YDR051C_folding → r_4225_1_rvs_complex in the cytoplasm. r_4225_1_rvs_complex_formation, no gene assigned.
- YDR111C_folding → r_4226_fwd_complex in the cytoplasm. r_4226_fwd_complex_formation, no gene assigned.
- YDR111C_folding → r_4226_rvs_complex in the cytoplasm. r_4226_rvs_complex_formation, no gene assigned.
- YDR242W_folding → r_4227_fwd_complex in the cytoplasm. r_4227_fwd_complex_formation, no gene assigned.
- YDR242W_folding → r_4227_rvs_complex in the cytoplasm. r_4227_rvs_complex_formation, no gene assigned.
- YDR242W_folding → r_4228_fwd_complex in the cytoplasm. r_4228_fwd_complex_formation, no gene assigned.
- YDR242W_folding → r_4228_rvs_complex in the cytoplasm. r_4228_rvs_complex_formation, no gene assigned.
- YDR242W_folding → r_4229_fwd_complex in the cytoplasm. r_4229_fwd_complex_formation, no gene assigned.
- YDR242W_folding → r_4229_rvs_complex in the cytoplasm. r_4229_rvs_complex_formation, no gene assigned.
- YDR242W_folding → r_4230_fwd_complex in the cytoplasm. r_4230_fwd_complex_formation, no gene assigned.
- YDR242W_folding → r_4230_rvs_complex in the cytoplasm. r_4230_rvs_complex_formation, no gene assigned.
- YDR242W_folding → r_4231_fwd_complex in the cytoplasm. r_4231_fwd_complex_formation, no gene assigned.
- YDR242W_folding → r_4231_rvs_complex in the cytoplasm. r_4231_rvs_complex_formation, no gene assigned.
- YDR248C_folding → r_4232_complex in the cytoplasm. r_4232_complex_formation, no gene assigned.
- YDR410C_folding → r_4233_fwd_complex in the cytoplasm. r_4233_fwd_complex_formation, no gene assigned.
- YDR410C_folding → r_4233_rvs_complex in the cytoplasm. r_4233_rvs_complex_formation, no gene assigned.
- 4 YDR516C_folding → r_4235_complex in the cytoplasm. r_4235_complex_formation, no gene assigned.
- 2 YDR533C_folding → r_4236_1_fwd_complex in the cytoplasm. r_4236_1_fwd_complex_formation, no gene assigned.
- 2 YDR533C_folding → r_4236_1_rvs_complex in the cytoplasm. r_4236_1_rvs_complex_formation, no gene assigned.
- YMR322C_folding → r_4236_2_fwd_complex in the cytoplasm. r_4236_2_fwd_complex_formation, no gene assigned.
- YMR322C_folding → r_4236_2_rvs_complex in the cytoplasm. r_4236_2_rvs_complex_formation, no gene assigned.
- 2 YOR391C_folding → r_4236_3_fwd_complex in the cytoplasm. r_4236_3_fwd_complex_formation, no gene assigned.
- 2 YOR391C_folding → r_4236_3_rvs_complex in the cytoplasm. r_4236_3_rvs_complex_formation, no gene assigned.
- YPL280W_folding → r_4236_4_fwd_complex in the cytoplasm. r_4236_4_fwd_complex_formation, no gene assigned.
- YPL280W_folding → r_4236_4_rvs_complex in the cytoplasm. r_4236_4_rvs_complex_formation, no gene assigned.
- YGL017W_folding → r_4239_fwd_complex in the cytoplasm. r_4239_fwd_complex_formation, no gene assigned.
- YGL017W_folding → r_4239_rvs_complex in the cytoplasm. r_4239_rvs_complex_formation, no gene assigned.
- YGL169W_folding → r_4247_complex in the cytoplasm. r_4247_complex_formation, no gene assigned.
- YGL196W_folding → r_4248_fwd_complex in the cytoplasm. r_4248_fwd_complex_formation, no gene assigned.
- YGL196W_folding → r_4248_rvs_complex in the cytoplasm. r_4248_rvs_complex_formation, no gene assigned.
- YGR234W_folding → r_4254_complex in the cytoplasm. r_4254_complex_formation, no gene assigned.
- YGR234W_folding → r_4255_complex in the cytoplasm. r_4255_complex_formation, no gene assigned.
- 2 YJL126W_folding → r_4260_fwd_complex in the cytoplasm. r_4260_fwd_complex_formation, no gene assigned.
- 2 YJL126W_folding → r_4260_rvs_complex in the cytoplasm. r_4260_rvs_complex_formation, no gene assigned.
- 2 YJL126W_folding → r_4261_fwd_complex in the cytoplasm. r_4261_fwd_complex_formation, no gene assigned.
- 2 YJL126W_folding → r_4261_rvs_complex in the cytoplasm. r_4261_rvs_complex_formation, no gene assigned.
- YJR069C_folding → r_4265_complex in the cytoplasm. r_4265_complex_formation, no gene assigned.
- YJR069C_folding → r_4266_complex in the cytoplasm. r_4266_complex_formation, no gene assigned.
- YJR069C_folding → r_4267_complex in the cytoplasm. r_4267_complex_formation, no gene assigned.
- YJR069C_folding → r_4268_complex in the cytoplasm. r_4268_complex_formation, no gene assigned.
- YJR069C_folding → r_4269_fwd_complex in the cytoplasm. r_4269_fwd_complex_formation, no gene assigned.
- YJR069C_folding → r_4269_rvs_complex in the cytoplasm. r_4269_rvs_complex_formation, no gene assigned.
- YJR149W_folding → r_4273_fwd_complex in the cytoplasm. r_4273_fwd_complex_formation, no gene assigned.
- YJR149W_folding → r_4273_rvs_complex in the cytoplasm. r_4273_rvs_complex_formation, no gene assigned.
- YLL058W_folding → r_4274_1_fwd_complex in the cytoplasm. r_4274_1_fwd_complex_formation, no gene assigned.
- YLL058W_folding → r_4274_1_rvs_complex in the cytoplasm. r_4274_1_rvs_complex_formation, no gene assigned.
- YLR099C_folding → r_4277_1_fwd_complex in the cytoplasm. r_4277_1_fwd_complex_formation, no gene assigned.
- YLR099C_folding → r_4277_1_rvs_complex in the cytoplasm. r_4277_1_rvs_complex_formation, no gene assigned.
- YLR143W_folding → r_4278_complex in the cytoplasm. r_4278_complex_formation, no gene assigned.
- YLR345W_folding → r_4282_complex in the cytoplasm. r_4282_complex_formation, no gene assigned.
- YLR446W_folding → r_4283_complex in the cytoplasm. r_4283_complex_formation, no gene assigned.
- YLR446W_folding → r_4284_complex in the cytoplasm. r_4284_complex_formation, no gene assigned.
- YLR446W_folding → r_4285_complex in the cytoplasm. r_4285_complex_formation, no gene assigned.
- YLR446W_folding → r_4286_complex in the cytoplasm. r_4286_complex_formation, no gene assigned.
- YLR446W_folding → r_4287_complex in the cytoplasm. r_4287_complex_formation, no gene assigned.
- YMR210W_folding → r_4309_complex in the cytoplasm. r_4309_complex_formation, no gene assigned.
- 2 YNL092W_folding → r_4312_fwd_complex in the cytoplasm. r_4312_fwd_complex_formation, no gene assigned.
- 2 YNL092W_folding → r_4312_rvs_complex in the cytoplasm. r_4312_rvs_complex_formation, no gene assigned.
- YNL274C_folding → r_4315_fwd_complex in the cytoplasm. r_4315_fwd_complex_formation, no gene assigned.
- YNL274C_folding → r_4315_rvs_complex in the cytoplasm. r_4315_rvs_complex_formation, no gene assigned.
- YOL157C_folding → r_4317_fwd_complex in the cytoplasm. r_4317_fwd_complex_formation, no gene assigned.
- YOL157C_folding → r_4317_rvs_complex in the cytoplasm. r_4317_rvs_complex_formation, no gene assigned.
- YOL157C_folding → r_4318_fwd_complex in the cytoplasm. r_4318_fwd_complex_formation, no gene assigned.
- YOL157C_folding → r_4318_rvs_complex in the cytoplasm. r_4318_rvs_complex_formation, no gene assigned.
- YOL157C_folding → r_4319_fwd_complex in the cytoplasm. r_4319_fwd_complex_formation, no gene assigned.
- YOL157C_folding → r_4319_rvs_complex in the cytoplasm. r_4319_rvs_complex_formation, no gene assigned.
- YOR251C_folding → r_4326_1_fwd_complex in the cytoplasm. r_4326_1_fwd_complex_formation, no gene assigned.
- YOR251C_folding → r_4326_1_rvs_complex in the cytoplasm. r_4326_1_rvs_complex_formation, no gene assigned.
- YPR127W_folding → r_4330_fwd_complex in the cytoplasm. r_4330_fwd_complex_formation, no gene assigned.
- YPR127W_folding → r_4330_rvs_complex in the cytoplasm. r_4330_rvs_complex_formation, no gene assigned.
- YHR201C_folding → r_4333_1_fwd_complex in the cytoplasm. r_4333_1_fwd_complex_formation, no gene assigned.
- YHR201C_folding → r_4333_1_rvs_complex in the cytoplasm. r_4333_1_rvs_complex_formation, no gene assigned.
- 2 YLR351C_folding → r_4336_fwd_complex in the cytoplasm. r_4336_fwd_complex_formation, no gene assigned.
- 2 YLR351C_folding → r_4336_rvs_complex in the cytoplasm. r_4336_rvs_complex_formation, no gene assigned.
- YOL157C_folding → r_4338_fwd_complex in the cytoplasm. r_4338_fwd_complex_formation, no gene assigned.
- YOL157C_folding → r_4338_rvs_complex in the cytoplasm. r_4338_rvs_complex_formation, no gene assigned.
- YEL066W_folding → r_4340_fwd_complex in the cytoplasm. r_4340_fwd_complex_formation, no gene assigned.
- YEL066W_folding → r_4340_rvs_complex in the cytoplasm. r_4340_rvs_complex_formation, no gene assigned.
- YHR201C_folding → r_4403_1_complex in the cytoplasm. r_4403_1_complex_formation, no gene assigned.
- YIL053W_folding → r_4435_1_complex in the cytoplasm. r_4435_1_complex_formation, no gene assigned.
- YER062C_folding → r_4435_2_complex in the cytoplasm. r_4435_2_complex_formation, no gene assigned.
- YJR130C_folding → r_4484_1_fwd_complex in the cytoplasm. r_4484_1_fwd_complex_formation, no gene assigned.
- YJR130C_folding → r_4484_1_rvs_complex in the cytoplasm. r_4484_1_rvs_complex_formation, no gene assigned.
- YLL058W_folding → r_4484_2_fwd_complex in the cytoplasm. r_4484_2_fwd_complex_formation, no gene assigned.
- YLL058W_folding → r_4484_2_rvs_complex in the cytoplasm. r_4484_2_rvs_complex_formation, no gene assigned.
- YBR110W_peptide → YBR110W_translocate_1 in the cytoplasm. YBR110W signal peptide recognition, no gene assigned.
- YBR110W_translocate_1 → YBR110W_translocate_2 in the cytoplasm. YBR110W signal peptide recognition, no gene assigned.
- 2 H2O + 2 GTP + YBR110W_translocate_2 → H+ + 2 phosphate + 2 GDP + YBR110W_translocate_3 in the cytoplasm. Biding of YBR110W-SRPC-SRC to the translocator SEC61C SRCPC and SRC dissociation, no gene assigned.
- 2 H2O + 2 GTP + YBR110W_translocate_2 → H+ + 2 phosphate + 2 GDP + YBR110W_translocate_3 in the cytoplasm. Biding of YBR110W-SRPC-SRC to the translocator SEC61C alternative SRCPC and SRC dissociation, no gene assigned.
- YBR115C_peptide → YBR115C_folding in the cytoplasm. YBR115C folding into c, no gene assigned.
- YBR115C_folding → YBR115C_misfolding in the cytoplasm. YBR115C Misfolding, no gene assigned.
- YBR115C_misfolding → YBR115C_subunit in the cytoplasm. YBR115C Misfolding, no gene assigned.
- 1809 H2O + 1809 ATP + YBR115C_subunit → 1809 H+ + 1809 phosphate + 75 L-glutamate + 22 L-methionine + 91 L-alanine + 42 L-glutamine + 1809 ADP + 97 L-aspartate + 90 L-glycine + 61 L-arginine + 80 L-asparagine + 95 L-serine + 14 L-cysteine + 26 L-histidine + 81 L-isoleucine + 74 L-proline + 86 L-threonine + 18 L-tryptophan + 51 L-tyrosine + 142 L-leucine + 86 L-lysine + 61 L-phenylalanine + 101 L-valine in the cytoplasm. r_YBR115C_subunit_degradation, no gene assigned.
- YBR121C_peptide → YBR121C_folding in the cytoplasm. YBR121C folding into c, no gene assigned.
- YBR121C_folding → YBR121C_misfolding in the cytoplasm. YBR121C Misfolding, no gene assigned.
- YBR121C_misfolding → YBR121C_subunit in the cytoplasm. YBR121C Misfolding, no gene assigned.
- 867 H2O + 867 ATP + YBR121C_subunit → 867 H+ + 867 phosphate + 61 L-glutamate + 13 L-methionine + 49 L-alanine + 16 L-glutamine + 867 ADP + 49 L-aspartate + 41 L-glycine + 36 L-arginine + 23 L-asparagine + 39 L-serine + 6 L-cysteine + 13 L-histidine + 37 L-isoleucine + 30 L-proline + 30 L-threonine + 7 L-tryptophan + 18 L-tyrosine + 56 L-leucine + 60 L-lysine + 33 L-phenylalanine + 51 L-valine in the cytoplasm. r_YBR121C_subunit_degradation, no gene assigned.
- YBR126C_peptide → YBR126C_folding in the cytoplasm. YBR126C folding into c, no gene assigned.
- YBR126C_folding → YBR126C_misfolding in the cytoplasm. YBR126C Misfolding, no gene assigned.
- YBR126C_misfolding → YBR126C_subunit in the cytoplasm. YBR126C Misfolding, no gene assigned.
- 643 H2O + 643 ATP + YBR126C_subunit → 643 H+ + 643 phosphate + 35 L-glutamate + 9 L-methionine + 23 L-alanine + 18 L-glutamine + 643 ADP + 24 L-aspartate + 31 L-glycine + 15 L-arginine + 30 L-asparagine + 39 L-serine + 4 L-cysteine + 15 L-histidine + 30 L-isoleucine + 19 L-proline + 26 L-threonine + 10 L-tryptophan + 21 L-tyrosine + 46 L-leucine + 32 L-lysine + 24 L-phenylalanine + 45 L-valine in the cytoplasm. r_YBR126C_subunit_degradation, no gene assigned.
- YBR127C_peptide → YBR127C_translocate_1 in the cytoplasm. YBR127C_Post_translation_PSTA_sec_RAC_complex, no gene assigned.
- H2O + ATP + YBR127C_translocate_1 → H+ + phosphate + ADP + YBR127C_translocate_2 in the cytoplasm. YBR127C_Post_translation_PSTA_sec_Ssa1_Ydj1_Snl1_complex, no gene assigned.
- YBR127C_translocate_2 → YBR127C_translocate_3 in the cytoplasm. YBR127C_Post_translation_PSTA_sec_SEC61SEC63C_complex, no gene assigned.
- YBR132C_peptide → YBR132C_translocate_1 in the cytoplasm. YBR132C_Post_translation_PSTA_sec_RAC_complex, no gene assigned.
- H2O + ATP + YBR132C_translocate_1 → H+ + phosphate + ADP + YBR132C_translocate_2 in the cytoplasm. YBR132C_Post_translation_PSTA_sec_Ssa1_Ydj1_Snl1_complex, no gene assigned.
- YBR132C_translocate_2 → YBR132C_translocate_3 in the cytoplasm. YBR132C_Post_translation_PSTA_sec_SEC61SEC63C_complex, no gene assigned.
- YBR149W_peptide → YBR149W_folding in the cytoplasm. YBR149W folding into c, no gene assigned.
- YBR149W_folding → YBR149W_misfolding in the cytoplasm. YBR149W Misfolding, no gene assigned.
- YBR149W_misfolding → YBR149W_subunit in the cytoplasm. YBR149W Misfolding, no gene assigned.
- 447 H2O + 447 ATP + YBR149W_subunit → 447 H+ + 447 phosphate + 29 L-glutamate + 6 L-methionine + 21 L-alanine + 7 L-glutamine + 447 ADP + 19 L-aspartate + 19 L-glycine + 13 L-arginine + 17 L-asparagine + 20 L-serine + 3 L-cysteine + 10 L-histidine + 24 L-isoleucine + 21 L-proline + 19 L-threonine + 4 L-tryptophan + 14 L-tyrosine + 40 L-leucine + 26 L-lysine + 12 L-phenylalanine + 21 L-valine in the cytoplasm. r_YBR149W_subunit_degradation, no gene assigned.
- YBR153W_peptide → YBR153W_folding in the cytoplasm. YBR153W folding into c, no gene assigned.
- YBR153W_folding → YBR153W_misfolding in the cytoplasm. YBR153W Misfolding, no gene assigned.
- YBR153W_misfolding → YBR153W_subunit in the cytoplasm. YBR153W Misfolding, no gene assigned.
- 317 H2O + 317 ATP + YBR153W_subunit → 317 H+ + 317 phosphate + 11 L-glutamate + 6 L-methionine + 10 L-alanine + 10 L-glutamine + 317 ADP + 15 L-aspartate + 16 L-glycine + 10 L-arginine + 12 L-asparagine + 16 L-serine + 4 L-cysteine + 6 L-histidine + 20 L-isoleucine + 17 L-proline + 20 L-threonine + 5 L-tryptophan + 4 L-tyrosine + 23 L-leucine + 14 L-lysine + 7 L-phenylalanine + 19 L-valine in the cytoplasm. r_YBR153W_subunit_degradation, no gene assigned.
- YBR159W_peptide → YBR159W_translocate_1 in the cytoplasm. YBR159W signal peptide recognition, no gene assigned.
- YBR159W_translocate_1 → YBR159W_translocate_2 in the cytoplasm. YBR159W signal peptide recognition, no gene assigned.
- 2 H2O + 2 GTP + YBR159W_translocate_2 → H+ + 2 phosphate + 2 GDP + YBR159W_translocate_3 in the cytoplasm. Biding of YBR159W-SRPC-SRC to the translocator SEC61C SRCPC and SRC dissociation, no gene assigned.
- 2 H2O + 2 GTP + YBR159W_translocate_2 → H+ + 2 phosphate + 2 GDP + YBR159W_translocate_3 in the cytoplasm. Biding of YBR159W-SRPC-SRC to the translocator SEC61C alternative SRCPC and SRC dissociation, no gene assigned.
- YBR161W_peptide → YBR161W_translocate_1 in the cytoplasm. YBR161W signal peptide recognition, no gene assigned.
- YBR161W_translocate_1 → YBR161W_translocate_2 in the cytoplasm. YBR161W signal peptide recognition, no gene assigned.
- 2 H2O + 2 GTP + YBR161W_translocate_2 → H+ + 2 phosphate + 2 GDP + YBR161W_translocate_3 in the cytoplasm. Biding of YBR161W-SRPC-SRC to the translocator SEC61C SRCPC and SRC dissociation, no gene assigned.
- 2 H2O + 2 GTP + YBR161W_translocate_2 → H+ + 2 phosphate + 2 GDP + YBR161W_translocate_3 in the cytoplasm. Biding of YBR161W-SRPC-SRC to the translocator SEC61C alternative SRCPC and SRC dissociation, no gene assigned.
- YBR166C_peptide → YBR166C_folding in the cytoplasm. YBR166C folding into c, no gene assigned.
- YBR166C_folding → YBR166C_misfolding in the cytoplasm. YBR166C Misfolding, no gene assigned.
- YBR166C_misfolding → YBR166C_subunit in the cytoplasm. YBR166C Misfolding, no gene assigned.
- 587 H2O + 587 ATP + YBR166C_subunit → 587 H+ + 587 phosphate + 29 L-glutamate + 9 L-methionine + 29 L-alanine + 17 L-glutamine + 587 ADP + 23 L-aspartate + 25 L-glycine + 9 L-arginine + 20 L-asparagine + 42 L-serine + 7 L-cysteine + 13 L-histidine + 37 L-isoleucine + 15 L-proline + 22 L-threonine + 8 L-tryptophan + 20 L-tyrosine + 43 L-leucine + 37 L-lysine + 20 L-phenylalanine + 28 L-valine in the cytoplasm. r_YBR166C_subunit_degradation, no gene assigned.
- YBR183W_peptide → YBR183W_translocate_1 in the cytoplasm. YBR183W_Post_translation_PSTA_sec_RAC_complex, no gene assigned.
- H2O + ATP + YBR183W_translocate_1 → H+ + phosphate + ADP + YBR183W_translocate_2 in the cytoplasm. YBR183W_Post_translation_PSTA_sec_Ssa1_Ydj1_Snl1_complex, no gene assigned.
- YBR183W_translocate_2 → YBR183W_translocate_3 in the cytoplasm. YBR183W_Post_translation_PSTA_sec_SEC61SEC63C_complex, no gene assigned.
- YBR196C_peptide → YBR196C_folding in the cytoplasm. YBR196C folding into c, no gene assigned.
- YBR196C_folding → YBR196C_misfolding in the cytoplasm. YBR196C Misfolding, no gene assigned.
- YBR196C_misfolding → YBR196C_subunit in the cytoplasm. YBR196C Misfolding, no gene assigned.
- 720 H2O + 720 ATP + YBR196C_subunit → 720 H+ + 720 phosphate + 35 L-glutamate + 11 L-methionine + 48 L-alanine + 20 L-glutamine + 720 ADP + 25 L-aspartate + 41 L-glycine + 10 L-arginine + 37 L-asparagine + 38 L-serine + 18 L-histidine + 30 L-isoleucine + 16 L-proline + 42 L-threonine + 9 L-tryptophan + 16 L-tyrosine + 47 L-leucine + 40 L-lysine + 34 L-phenylalanine + 38 L-valine in the cytoplasm. r_YBR196C_subunit_degradation, no gene assigned.
- YBR199W_peptide → YBR199W_translocate_1 in the cytoplasm. YBR199W signal peptide recognition, no gene assigned.
- YBR199W_translocate_1 → YBR199W_translocate_2 in the cytoplasm. YBR199W signal peptide recognition, no gene assigned.
- 2 H2O + 2 GTP + YBR199W_translocate_2 → H+ + 2 phosphate + 2 GDP + YBR199W_translocate_3 in the cytoplasm. Biding of YBR199W-SRPC-SRC to the translocator SEC61C SRCPC and SRC dissociation, no gene assigned.
- 2 H2O + 2 GTP + YBR199W_translocate_2 → H+ + 2 phosphate + 2 GDP + YBR199W_translocate_3 in the cytoplasm. Biding of YBR199W-SRPC-SRC to the translocator SEC61C alternative SRCPC and SRC dissociation, no gene assigned.
- YBR205W_peptide → YBR205W_folding in the cytoplasm. YBR205W folding into c, no gene assigned.
- YBR205W_folding → YBR205W_misfolding in the cytoplasm. YBR205W Misfolding, no gene assigned.
- YBR205W_misfolding → YBR205W_subunit in the cytoplasm. YBR205W Misfolding, no gene assigned.
- 525 H2O + 525 ATP + YBR205W_subunit → 525 H+ + 525 phosphate + 18 L-glutamate + 10 L-methionine + 12 L-alanine + 8 L-glutamine + 525 ADP + 30 L-aspartate + 22 L-glycine + 20 L-arginine + 15 L-asparagine + 35 L-serine + 7 L-cysteine + 14 L-histidine + 27 L-isoleucine + 20 L-proline + 18 L-threonine + 11 L-tryptophan + 19 L-tyrosine + 29 L-leucine + 36 L-lysine + 34 L-phenylalanine + 20 L-valine in the cytoplasm. r_YBR205W_subunit_degradation, no gene assigned.
- YBR208C_peptide → YBR208C_folding in the cytoplasm. YBR208C folding into c, no gene assigned.
- YBR208C_folding → YBR208C_misfolding in the cytoplasm. YBR208C Misfolding, no gene assigned.
- YBR208C_misfolding → YBR208C_subunit in the cytoplasm. YBR208C Misfolding, no gene assigned.
- 2385 H2O + 2385 ATP + YBR208C_subunit → 2385 H+ + 2385 phosphate + 127 L-glutamate + 27 L-methionine + 127 L-alanine + 60 L-glutamine + 2385 ADP + 97 L-aspartate + 144 L-glycine + 74 L-arginine + 82 L-asparagine + 144 L-serine + 31 L-cysteine + 23 L-histidine + 127 L-isoleucine + 102 L-proline + 95 L-threonine + 22 L-tryptophan + 65 L-tyrosine + 156 L-leucine + 117 L-lysine + 72 L-phenylalanine + 144 L-valine in the cytoplasm. r_YBR208C_subunit_degradation, no gene assigned.
- YBR213W_peptide → YBR213W_folding in the cytoplasm. YBR213W folding into c, no gene assigned.
- YBR213W_folding → YBR213W_misfolding in the cytoplasm. YBR213W Misfolding, no gene assigned.
- YBR213W_misfolding → YBR213W_subunit in the cytoplasm. YBR213W Misfolding, no gene assigned.
- 356 H2O + 356 ATP + YBR213W_subunit → 356 H+ + 356 phosphate + 17 L-glutamate + 6 L-methionine + 11 L-alanine + 12 L-glutamine + 356 ADP + 26 L-aspartate + 15 L-glycine + 19 L-arginine + 11 L-asparagine + 11 L-serine + 8 L-cysteine + 6 L-histidine + 20 L-isoleucine + 13 L-proline + 8 L-threonine + 3 L-tryptophan + 10 L-tyrosine + 35 L-leucine + 20 L-lysine + 13 L-phenylalanine + 11 L-valine in the cytoplasm. r_YBR213W_subunit_degradation, no gene assigned.
- YBR218C_peptide → YBR218C_folding in the cytoplasm. YBR218C folding into c, no gene assigned.
- YBR218C_folding → YBR218C_misfolding in the cytoplasm. YBR218C Misfolding, no gene assigned.
- YBR218C_misfolding → YBR218C_subunit in the cytoplasm. YBR218C Misfolding, no gene assigned.
- 1534 H2O + 1534 ATP + YBR218C_subunit → 1534 H+ + 1534 phosphate + 75 L-glutamate + 26 L-methionine + 102 L-alanine + 48 L-glutamine + 1534 ADP + 75 L-aspartate + 90 L-glycine + 65 L-arginine + 46 L-asparagine + 65 L-serine + 12 L-cysteine + 30 L-histidine + 73 L-isoleucine + 55 L-proline + 62 L-threonine + 8 L-tryptophan + 32 L-tyrosine + 109 L-leucine + 69 L-lysine + 43 L-phenylalanine + 96 L-valine in the cytoplasm. r_YBR218C_subunit_degradation, no gene assigned.
- YBR222C_peptide → YBR222C_folding in the cytoplasm. YBR222C folding into c, no gene assigned.
- YBR222C_folding → YBR222C_misfolding in the cytoplasm. YBR222C Misfolding, no gene assigned.
- YBR222C_misfolding → YBR222C_subunit in the cytoplasm. YBR222C Misfolding, no gene assigned.
- 705 H2O + 705 ATP + YBR222C_subunit → 705 H+ + 705 phosphate + 25 L-glutamate + 15 L-methionine + 35 L-alanine + 13 L-glutamine + 705 ADP + 24 L-aspartate + 32 L-glycine + 22 L-arginine + 35 L-asparagine + 36 L-serine + 5 L-cysteine + 12 L-histidine + 29 L-isoleucine + 35 L-proline + 41 L-threonine + 2 L-tryptophan + 18 L-tyrosine + 43 L-leucine + 40 L-lysine + 35 L-phenylalanine + 47 L-valine in the cytoplasm. r_YBR222C_subunit_degradation, no gene assigned.
- YBR229C_peptide → YBR229C_translocate_1 in the cytoplasm. YBR229C signal peptide recognition, no gene assigned.
- YBR229C_translocate_1 → YBR229C_translocate_2 in the cytoplasm. YBR229C signal peptide recognition, no gene assigned.
- 2 H2O + 2 GTP + YBR229C_translocate_2 → H+ + 2 phosphate + 2 GDP + YBR229C_translocate_3 in the cytoplasm. Biding of YBR229C-SRPC-SRC to the translocator SEC61C SRCPC and SRC dissociation, no gene assigned.
- 2 H2O + 2 GTP + YBR229C_translocate_2 → H+ + 2 phosphate + 2 GDP + YBR229C_translocate_3 in the cytoplasm. Biding of YBR229C-SRPC-SRC to the translocator SEC61C alternative SRCPC and SRC dissociation, no gene assigned.
- YBR235W_peptide → YBR235W_translocate_1 in the cytoplasm. YBR235W_Post_translation_PSTA_sec_RAC_complex, no gene assigned.
- H2O + ATP + YBR235W_translocate_1 → H+ + phosphate + ADP + YBR235W_translocate_2 in the cytoplasm. YBR235W_Post_translation_PSTA_sec_Ssa1_Ydj1_Snl1_complex, no gene assigned.